One subsystem of KBase model GCF_001610975.1, a genome-scale metabolic model of Sphingopyxis terrae subsp. terrae NBRC 15098: 19 reactions and 17 genes.
The model file names no subsystems; reactions are grouped by the subsystem or pathway that their identifiers have in BiGG, VMH, KEGG or MetaCyc, so a group may be only a fragment of its pathway.

1. ATP:shikimate 3-phosphotransferase, EC 2.7.1.71
   ATP + Shikimate <=> ADP + H+ + 3-phosphoshikimate  (cytosol)
   Genes: AOA14_RS11450

2. Phosphoenolpyruvate:3-phosphoshikimate 5-O-(1-carboxyvinyl)-transferase, EC 2.5.1.19
   Phosphoenolpyruvate + 3-phosphoshikimate <=> Phosphate + 5-O--1-Carboxyvinyl-3-phosphoshikimate  (cytosol)
   Genes: AOA14_RS15895

3. 5-O-(1-Carboxyvinyl)-3-phosphoshikimate phosphate-lyase (chorismate-forming), EC 4.2.3.5
   5-O--1-Carboxyvinyl-3-phosphoshikimate => Phosphate + Chorismate  (cytosol)
   Genes: AOA14_RS12340

4. Chorismate pyruvate-lyase (amino-accepting), EC 4.1.3.27
   L-Glutamine + Chorismate => Pyruvate + L-Glutamate + H+ + Anthranilate  (cytosol)
   Genes: AOA14_RS16940 and AOA14_RS16930

5. N-(5-Phospho-D-ribosyl)anthranilate:pyrophosphate phosphoribosyl-transferase, EC 2.4.2.18
   Anthranilate + PRPP => PPi + H+ + N-5-phosphoribosyl-anthranilate  (cytosol)
   Genes: AOA14_RS16945

6. N-(5-Phospho-beta-D-ribosyl)anthranilate ketol-isomerase, EC 5.3.1.24
   N-5-phosphoribosyl-anthranilate <=> 1-(2-carboxyphenylamino)-1-deoxyribulose 5-phosphate  (cytosol)
   Genes: AOA14_RS15800

7. 1-(2-Carboxyphenylamino)-1-deoxy-D-ribulose-5-phosphate carboxy-lyase(cyclizing), EC 4.1.1.48
   H+ + 1-(2-carboxyphenylamino)-1-deoxyribulose 5-phosphate => H2O + CO2 + Indoleglycerol phosphate  (cytosol)
   Genes: AOA14_RS16950

8. (1S,2R)-1-C-(indol-3-yl)glycerol 3-phosphate D-glyceraldehyde-3-phosphate-lyase, EC 4.1.2.8, 4.2.1.20
   Indoleglycerol phosphate <=> Glyceraldehyde3-phosphate + indol  (cytosol)
   Genes: AOA14_RS15810 and AOA14_RS15805

9. L-serine hydro-lyase (adding indole; L-tryptophan-forming), EC 4.2.1.122, 4.2.1.20
   L-Serine + indol => H2O + L-Tryptophan  (cytosol)
   Genes: AOA14_RS15810 and AOA14_RS15805

10. chorismate pyruvate-lyase (amino-accepting; anthranilate-forming), EC 4.1.3.27
   NH3 + Chorismate => H2O + Pyruvate + H+ + Anthranilate  (cytosol)
   Genes: AOA14_RS16940 and AOA14_RS16930

11. Chorismate pyruvatemutase, EC 5.4.99.5
   Chorismate => Prephenate  (cytosol)

12. Prephenate:NAD+ oxidoreductase(decarboxylating), EC 1.3.1.12
   NAD + Prephenate => NADH + CO2 + p-hydroxyphenylpyruvate  (cytosol)
   Genes: AOA14_RS07535

13. Prephenate:NADP+ oxidoreductase(decarboxylating), EC 1.3.1.13
   NADP + Prephenate => NADPH + CO2 + p-hydroxyphenylpyruvate  (cytosol)
   Genes: AOA14_RS07535

14. prephenate hydro-lyase (decarboxylating; phenylpyruvate-forming), EC 4.2.1.51, 4.2.1.91
   H+ + Prephenate => H2O + CO2 + Phenylpyruvate  (cytosol)
   Genes: AOA14_RS11665

15. L-arogenate:2-oxoglutarate aminotransferase, EC 2.6.1.57, 2.6.1.78
   Oxaloacetate + Pretyrosine <=> L-Aspartate + Prephenate  (cytosol)
   Genes: AOA14_RS07540

16. Shikimate:NADP+ 3-oxidoreductase, EC 1.1.1.25, 1.1.1.282
   NADP + Shikimate <=> NADPH + H+ + 3-Dehydroshikimate  (cytosol)
   Genes: AOA14_RS08000

17. Phosphoenolpyruvate:D-erythrose-4-phosphate C-(1-carboxyvinyl)transferase (phosphate hydrolysing, 2-carboxy-2-oxoethyl-forming), EC 2.5.1.54, 4.1.2.15
   H2O + Phosphoenolpyruvate + D-Erythrose4-phosphate => Phosphate + DAHP  (cytosol)
   Genes: AOA14_RS02915

18. 2-Dehydro-3-deoxy-D-arabino-heptonate 7-phosphate phosphate-lyase (cyclyzing), EC 4.2.3.4
   DAHP => Phosphate + 5-Dehydroquinate  (cytosol)
   Genes: AOA14_RS11445

19. 3-Dehydroquinate hydro-lyase, EC 4.2.1.10
   5-Dehydroquinate => H2O + 3-Dehydroshikimate  (cytosol)
   Genes: AOA14_RS17680

Genes: AOA14_RS15810, AOA14_RS15805, AOA14_RS11450, AOA14_RS07535, AOA14_RS11445, AOA14_RS16940, AOA14_RS16930, AOA14_RS08000, AOA14_RS11665, AOA14_RS12340, AOA14_RS07540, AOA14_RS15800, AOA14_RS16945, AOA14_RS15895, AOA14_RS17680, AOA14_RS02915, AOA14_RS16950

Subsystem: Phenylalanine, tyrosine and tryptophan biosynthesis